Sulfur relay system - Novosphingobium sp. P6W
KEGG pathway nov04122
Organism: Novosphingobium sp. P6W (Prokaryotes > Bacteria > Alphaproteobacteria > Novosphingobium)
Genes are placed on KEGG's reference pathway by orthology. The organism may not use every step.
Only part of this genome's gene assignments is listed here.
Class: Genetic Information Processing > Folding, sorting and degradation

Interactions and regulation (reference wiring, genes placed by orthology)
TQ38_010370 [iscS]/TQ38_010375 [iscS] activates TQ38_001735 [TST].
TQ38_010370 [iscS]/TQ38_010375 [iscS] activates TQ38_003460 [moeB].

Genes
TQ38_000955: tRNA 2-thiouridine(34) synthase MnmA [K00566; EC 2.8.1.13]
TQ38_001735: sulfurtransferase [K01011; EC 2.8.1.1, 2.8.1.2]
thiS (TQ38_001050): sulfur carrier protein [K03154]
TQ38_015050: molybdenum cofactor biosynthesis protein MoaE [K03635; EC 2.8.1.12]
moaC (TQ38_008370): cyclic pyranopterin monophosphate synthase MoaC [K03637; EC 4.6.1.17]
moaB (TQ38_011370): molybdenum cofactor biosynthesis protein B [K03638; EC 2.7.7.75]
moaA (TQ38_015060): GTP 3',8-cyclase MoaA [K03639; EC 4.1.99.22]
TQ38_010370: aminotransferase class V-fold PLP-dependent enzyme [K04487; EC 2.8.1.7]
TQ38_010375: aminotransferase class V-fold PLP-dependent enzyme [K04487; EC 2.8.1.7]
TQ38_003460: HesA/MoeB/ThiF family protein [K21029; EC 2.7.7.80]
